# Biosynthesis of secondary metabolites - Listeria ivanovii subsp. ivanovii PAM 55 (part 1 of 2)
KEGG pathway liv01110
Organism: Listeria ivanovii subsp. ivanovii PAM 55 (Prokaryotes > Bacteria > Bacilli > Listeria)
Genes are placed on KEGG's reference pathway by orthology. The organism may not use every step.
Class: Pathway map

[Valine/isoleucine biosynthesis, pyruvate => valine / 2-oxobutanoate => isoleucine (module M00019, complete in this genome)]
Step 1: Pyruvate <=> (S)-2-Acetolactate. (S)-2-Acetolactate + CO2 <=> 2 Pyruvate (R00226, EC 2.2.1.6). Catalysed by acetolactate synthase I/II/III large subunit: ilvB (LIV_1965), alsS (LIV_1987); acetolactate synthase I/III small subunit: ilvN (LIV_1966).
Step 2: (S)-2-Acetolactate <=> 3-Hydroxy-3-methyl-2-oxobutanoic acid (R05071, EC 1.1.1.86). Catalysed by ketol-acid reductoisomerase: ilvC (LIV_1967).
Step 3: 3-Hydroxy-3-methyl-2-oxobutanoic acid <=> (R)-2,3-Dihydroxy-3-methylbutanoate. (R)-2,3-Dihydroxy-3-methylbutanoate + NADP+ <=> 3-Hydroxy-3-methyl-2-oxobutanoic acid + NADPH + H+ (R04440, EC 1.1.1.86). Catalysed by ketol-acid reductoisomerase: ilvC.
Alternative to steps 2-3: (S)-2-Acetolactate => (R)-2,3-Dihydroxy-3-methylbutanoate. (R)-2,3-Dihydroxy-3-methylbutanoate + NADP+ <=> (S)-2-Acetolactate + NADPH + H+ (R04439, EC 1.1.1.86). Catalysed by ketol-acid reductoisomerase: ilvC.
Step 4: (R)-2,3-Dihydroxy-3-methylbutanoate <=> 3-Methyl-2-oxobutanoic acid. (R)-2,3-Dihydroxy-3-methylbutanoate <=> 3-Methyl-2-oxobutanoic acid + H2O (R04441, EC 4.2.1.9). Catalysed by dihydroxy-acid dehydratase: ilvD (LIV_1964).
Step 5: 3-Methyl-2-oxobutanoic acid <=> L-Valine. L-Valine + 2-Oxoglutarate <=> 3-Methyl-2-oxobutanoic acid + L-Glutamate (R01214, EC 2.6.1.42). Catalysed by branched-chain amino acid aminotransferase: LIV_0925.
Step 6: New starting compound: 2-Oxobutanoate <=> (S)-2-Aceto-2-hydroxybutanoate. Pyruvate + 2-Oxobutanoate <=> (S)-2-Aceto-2-hydroxybutanoate + CO2 (R08648, EC 2.2.1.6). Catalysed by acetolactate synthase I/II/III large subunit: ilvB, alsS; acetolactate synthase I/III small subunit: ilvN.
Step 7: (S)-2-Aceto-2-hydroxybutanoate <=> (R)-3-Hydroxy-3-methyl-2-oxopentanoate (R05069, EC 1.1.1.86). Catalysed by ketol-acid reductoisomerase: ilvC.
Step 8: (R)-3-Hydroxy-3-methyl-2-oxopentanoate <=> (R)-2,3-Dihydroxy-3-methylpentanoate. (R)-2,3-Dihydroxy-3-methylpentanoate + NADP+ <=> (R)-3-Hydroxy-3-methyl-2-oxopentanoate + NADPH + H+ (R05068, EC 1.1.1.86). Catalysed by ketol-acid reductoisomerase: ilvC.
Step 9: (R)-2,3-Dihydroxy-3-methylpentanoate <=> (S)-3-Methyl-2-oxopentanoic acid. (R)-2,3-Dihydroxy-3-methylpentanoate <=> (S)-3-Methyl-2-oxopentanoic acid + H2O (R05070, EC 4.2.1.9). Catalysed by dihydroxy-acid dehydratase: ilvD.
Step 10: (S)-3-Methyl-2-oxopentanoic acid <=> L-Isoleucine. L-Isoleucine + 2-Oxoglutarate <=> (S)-3-Methyl-2-oxopentanoic acid + L-Glutamate (R02199, EC 2.6.1.42). Catalysed by branched-chain amino acid aminotransferase: LIV_0925.

[Histidine biosynthesis, PRPP => histidine (module M00026, complete in this genome)]
Step 1: 5-Phospho-alpha-D-ribose 1-diphosphate <=> 1-(5-Phospho-D-ribosyl)-ATP. 1-(5-Phospho-D-ribosyl)-ATP + Diphosphate <=> ATP + 5-Phospho-alpha-D-ribose 1-diphosphate (R01071, EC 2.4.2.17). Catalysed by ATP phosphoribosyltransferase: hisG (LIV_0496); ATP phosphoribosyltransferase regulatory subunit: hisZ (LIV_0497).
Step 2: 1-(5-Phospho-D-ribosyl)-ATP <=> Phosphoribosyl-AMP. 1-(5-Phospho-D-ribosyl)-ATP + H2O <=> Phosphoribosyl-AMP + Diphosphate (R04035, EC 3.6.1.31). Catalysed by phosphoribosyl-ATP pyrophosphohydrolase: LIV_0489.
Step 3: Phosphoribosyl-AMP <=> 5-(5-Phospho-D-ribosylaminoformimino)-1-(5-phosphoribosyl)-imidazole-4-carboxamide. Phosphoribosyl-AMP + H2O <=> 5-(5-Phospho-D-ribosylaminoformimino)-1-(5-phosphoribosyl)-imidazole-4-carboxamide (R04037, EC 3.5.4.19). Catalysed by phosphoribosyl-AMP cyclohydrolase: LIV_0490.
Step 4: 5-(5-Phospho-D-ribosylaminoformimino)-1-(5-phosphoribosyl)-imidazole-4-carboxamide <=> N-(5'-Phospho-D-1'-ribulosylformimino)-5-amino-1-(5''-phospho-D-ribosyl)-4-imidazolecarboxamide (R04640, EC 5.3.1.16). Catalysed by phosphoribosylformimino-5-aminoimidazole carboxamide ribotide isomerase: hisA (LIV_0492).
Step 5: N-(5'-Phospho-D-1'-ribulosylformimino)-5-amino-1-(5''-phospho-D-ribosyl)-4-imidazolecarboxamide <=> D-erythro-1-(Imidazol-4-yl)glycerol 3-phosphate. N-(5'-Phospho-D-1'-ribulosylformimino)-5-amino-1-(5''-phospho-D-ribosyl)-4-imidazolecarboxamide + L-Glutamine <=> D-erythro-1-(Imidazol-4-yl)glycerol 3-phosphate + 1-(5'-Phosphoribosyl)-5-amino-4-imidazolecarboxamide + L-Glutamate (R04558, EC 4.3.2.10). Catalysed by imidazole glycerol-phosphate synthase subunit HisF: hisF (LIV_0491); imidazole glycerol-phosphate synthase subunit HisH: hisH (LIV_0493).
Step 6: D-erythro-1-(Imidazol-4-yl)glycerol 3-phosphate <=> 3-(Imidazol-4-yl)-2-oxopropyl phosphate. D-erythro-1-(Imidazol-4-yl)glycerol 3-phosphate <=> 3-(Imidazol-4-yl)-2-oxopropyl phosphate + H2O (R03457, EC 4.2.1.19). Catalysed by imidazoleglycerol-phosphate dehydratase: hisB (LIV_0494).
Step 7: 3-(Imidazol-4-yl)-2-oxopropyl phosphate <=> L-Histidinol phosphate. L-Histidinol phosphate + 2-Oxoglutarate <=> 3-(Imidazol-4-yl)-2-oxopropyl phosphate + L-Glutamate (R03243, EC 2.6.1.9). Catalysed by histidinol-phosphate aminotransferase: hisC (LIV_1905).
Step 8: L-Histidinol phosphate <=> L-Histidinol. L-Histidinol phosphate + H2O <=> L-Histidinol + Orthophosphate (R03013, EC 3.1.3.15). Catalysed by histidinol-phosphatase (PHP family): hisJ (LIV_0498).
Step 9: L-Histidinol <=> L-Histidinal. L-Histidinol + NAD+ <=> L-Histidinal + NADH + H+ (R03012, EC 1.1.1.23). Catalysed by histidinol dehydrogenase: hisD (LIV_0495).
Step 10: L-Histidinal <=> L-Histidine. L-Histidinal + H2O + NAD+ <=> L-Histidine + NADH + H+ (R01163, EC 1.1.1.23). Catalysed by histidinol dehydrogenase: hisD.

[Menaquinone biosynthesis, chorismate (+ polyprenyl-PP) => menaquinol (module M00116, complete in this genome)]
Step 1: Chorismate <=> Isochorismate (R01717, EC 5.4.4.2). Catalysed by menaquinone-specific isochorismate synthase: menF (LIV_1651).
Step 2: Isochorismate <=> 2-Succinyl-5-enolpyruvyl-6-hydroxy-3-cyclohexene-1-carboxylate. Isochorismate + 2-Oxoglutarate <=> 2-Succinyl-5-enolpyruvyl-6-hydroxy-3-cyclohexene-1-carboxylate + CO2 (R08165, EC 2.2.1.9). Catalysed by 2-succinyl-5-enolpyruvyl-6-hydroxy-3-cyclohexene-1-carboxylate synthase: menD (LIV_1650).
Step 3: 2-Succinyl-5-enolpyruvyl-6-hydroxy-3-cyclohexene-1-carboxylate <=> (1R,6R)-6-Hydroxy-2-succinylcyclohexa-2,4-diene-1-carboxylate. 2-Succinyl-5-enolpyruvyl-6-hydroxy-3-cyclohexene-1-carboxylate <=> (1R,6R)-6-Hydroxy-2-succinylcyclohexa-2,4-diene-1-carboxylate + Pyruvate (R08166, EC 4.2.99.20). Catalysed by 2-succinyl-6-hydroxy-2,4-cyclohexadiene-1-carboxylate synthase: LIV_1649.
Step 4: (1R,6R)-6-Hydroxy-2-succinylcyclohexa-2,4-diene-1-carboxylate <=> 2-Succinylbenzoate. 2-Succinylbenzoate + H2O <=> (1R,6R)-6-Hydroxy-2-succinylcyclohexa-2,4-diene-1-carboxylate (R04031, EC 4.2.1.113). Catalysed by o-succinylbenzoate synthase: LIV_2430.
Step 5: 2-Succinylbenzoate <=> 2-Succinylbenzoyl-CoA. ATP + 2-Succinylbenzoate + CoA <=> AMP + Diphosphate + 2-Succinylbenzoyl-CoA (R04030, EC 6.2.1.26). Catalysed by o-succinylbenzoate---CoA ligase: menE (LIV_1647).
Step 6: 2-Succinylbenzoyl-CoA <=> 1,4-Dihydroxy-2-naphthoyl-CoA. 2-Succinylbenzoyl-CoA <=> 1,4-Dihydroxy-2-naphthoyl-CoA + H2O (R07263, EC 4.1.3.36). Catalysed by naphthoate synthase: menB (LIV_1648).
Step 7: 1,4-Dihydroxy-2-naphthoyl-CoA <=> 1,4-Dihydroxy-2-naphthoate. 1,4-Dihydroxy-2-naphthoyl-CoA + H2O <=> 1,4-Dihydroxy-2-naphthoate + CoA (R07262, EC 3.1.2.28). Catalysed by 1,4-dihydroxy-2-naphthoyl-CoA hydrolase: LIV_2295.
Step 8: 1,4-Dihydroxy-2-naphthoate + all-trans-Polyprenyl diphosphate <=> Demethylmenaquinol. all-trans-Polyprenyl diphosphate + 1,4-Dihydroxy-2-naphthoate <=> Demethylmenaquinol + Diphosphate + CO2 (R10757, EC 2.5.1.74). Catalysed by 1,4-dihydroxy-2-naphthoate polyprenyltransferase: LIV_1652.
Step 9: Demethylmenaquinol <=> Menaquinol. Demethylmenaquinol + S-Adenosyl-L-methionine <=> Menaquinol + S-Adenosyl-L-homocysteine (R09736, EC 2.1.1.163). Catalysed by demethylmenaquinone methyltransferase / 2-methoxy-6-polyprenyl-1,4-benzoquinol methylase: menH (LIV_1911).

[Shikimate pathway, phosphoenolpyruvate + erythrose-4P => chorismate (module M00022, complete in this genome)]
Step 1: Phosphoenolpyruvate + D-Erythrose 4-phosphate <=> 2-Dehydro-3-deoxy-D-arabino-heptonate 7-phosphate. Phosphoenolpyruvate + D-Erythrose 4-phosphate + H2O <=> 2-Dehydro-3-deoxy-D-arabino-heptonate 7-phosphate + Orthophosphate (R01826, EC 2.5.1.54). Catalysed by 3-deoxy-7-phosphoheptulonate synthase / chorismate mutase: aroA (LIV_1557).
Step 2: 2-Dehydro-3-deoxy-D-arabino-heptonate 7-phosphate <=> 3-Dehydroquinate. 2-Dehydro-3-deoxy-D-arabino-heptonate 7-phosphate <=> 3-Dehydroquinate + Orthophosphate (R03083, EC 4.2.3.4). Catalysed by 3-dehydroquinate synthase: aroB (LIV_1907).
Step 3: 3-Dehydroquinate <=> 3-Dehydroshikimate. 3-Dehydroquinate <=> 3-Dehydroshikimate + H2O (R03084, EC 4.2.1.10). Catalysed by 3-dehydroquinate dehydratase I: LIV_0397.
Step 4: 3-Dehydroshikimate <=> Shikimate. Shikimate + NADP+ <=> 3-Dehydroshikimate + NADPH + H+ (R02413, EC 1.1.1.25). Catalysed by shikimate dehydrogenase: LIV_1446.
Step 5: Shikimate <=> Shikimate 3-phosphate. ATP + Shikimate <=> ADP + Shikimate 3-phosphate (R02412, EC 2.7.1.71). Catalysed by shikimate kinase: LIV_1726.
Step 6: Shikimate 3-phosphate <=> 5-O-(1-Carboxyvinyl)-3-phosphoshikimate. Phosphoenolpyruvate + Shikimate 3-phosphate <=> Orthophosphate + 5-O-(1-Carboxyvinyl)-3-phosphoshikimate (R03460, EC 2.5.1.19). Catalysed by 3-phosphoshikimate 1-carboxyvinyltransferase: aroE (LIV_1903).
Step 7: 5-O-(1-Carboxyvinyl)-3-phosphoshikimate <=> Chorismate. 5-O-(1-Carboxyvinyl)-3-phosphoshikimate <=> Chorismate + Orthophosphate (R01714, EC 4.2.3.5). Catalysed by chorismate synthase: aroF (LIV_1908).

[Tryptophan biosynthesis, chorismate => tryptophan (module M00023, complete in this genome)]
Step 1: Chorismate <=> Anthranilate. Chorismate + Ammonia <=> Anthranilate + Pyruvate + H2O (R00985, EC 4.1.3.27). Catalysed by anthranilate synthase component I: trpE (LIV_1599); anthranilate synthase component II: trpG (LIV_1598). Alternatively: Chorismate + L-Glutamine <=> Anthranilate + Pyruvate + L-Glutamate (R00986, EC 4.1.3.27). Catalysed by anthranilate synthase component I: trpE; anthranilate synthase component II: trpG.
Step 2: Anthranilate <=> N-(5-Phospho-D-ribosyl)anthranilate. N-(5-Phospho-D-ribosyl)anthranilate + Diphosphate <=> Anthranilate + 5-Phospho-alpha-D-ribose 1-diphosphate (R01073, EC 2.4.2.18). Catalysed by anthranilate phosphoribosyltransferase: trpD (LIV_1597).
Step 3: N-(5-Phospho-D-ribosyl)anthranilate <=> 1-(2-Carboxyphenylamino)-1-deoxy-D-ribulose 5-phosphate (R03509, EC 5.3.1.24). Catalysed by phosphoribosylanthranilate isomerase: trpF (LIV_1595).
Step 4: 1-(2-Carboxyphenylamino)-1-deoxy-D-ribulose 5-phosphate <=> Indoleglycerol phosphate. 1-(2-Carboxyphenylamino)-1-deoxy-D-ribulose 5-phosphate <=> Indoleglycerol phosphate + CO2 + H2O (R03508, EC 4.1.1.48). Catalysed by indole-3-glycerol phosphate synthase: trpC (LIV_1596).
Step 5: Indoleglycerol phosphate <=> L-Tryptophan. L-Serine + Indoleglycerol phosphate <=> L-Tryptophan + D-Glyceraldehyde 3-phosphate + H2O (R02722, EC 4.2.1.20). Catalysed by tryptophan synthase alpha chain: trpA (LIV_1593); tryptophan synthase beta chain: trpB (LIV_1594).

[Threonine biosynthesis, aspartate => homoserine => threonine (module M00018, complete in this genome)]
Step 1: L-Aspartate <=> 4-Phospho-L-aspartate. ATP + L-Aspartate <=> ADP + 4-Phospho-L-aspartate (R00480, EC 2.7.2.4). Catalysed by aspartate kinase: LIV_1172, LIV_1395.
Step 2: 4-Phospho-L-aspartate <=> L-Aspartate 4-semialdehyde. L-Aspartate 4-semialdehyde + Orthophosphate + NADP+ <=> 4-Phospho-L-aspartate + NADPH + H+ (R02291, EC 1.2.1.11). Catalysed by aspartate-semialdehyde dehydrogenase: LIV_1396.
Step 3: L-Aspartate 4-semialdehyde <=> L-Homoserine. L-Homoserine + NAD+ <=> L-Aspartate 4-semialdehyde + NADH + H+ (R01773, EC 1.1.1.3). Catalysed by homoserine dehydrogenase: hom (LIV_2457). Alternatively: L-Homoserine + NADP+ <=> L-Aspartate 4-semialdehyde + NADPH + H+ (R01775, EC 1.1.1.3). Catalysed by homoserine dehydrogenase: hom.
Step 4: L-Homoserine <=> O-Phospho-L-homoserine. ATP + L-Homoserine <=> ADP + O-Phospho-L-homoserine (R01771, EC 2.7.1.39). Catalysed by homoserine kinase: thrB (LIV_2455).
Step 5: O-Phospho-L-homoserine <=> L-Threonine. O-Phospho-L-homoserine + H2O <=> L-Threonine + Orthophosphate (R01466, EC 4.2.3.1). Catalysed by threonine synthase: thrC (LIV_2456).

[Pantothenate biosynthesis, valine/L-aspartate => pantothenate (module M00119, complete in this genome)]
Step 1: L-Valine <=> 3-Methyl-2-oxobutanoic acid. Reaction R01214 (LIV_0925), as in step 5 of module M00019.
Step 2: 3-Methyl-2-oxobutanoic acid <=> 2-Dehydropantoate. 5,10-Methylenetetrahydrofolate + 3-Methyl-2-oxobutanoic acid + H2O <=> Tetrahydrofolate + 2-Dehydropantoate (R01226, EC 2.1.2.11). Catalysed by 3-methyl-2-oxobutanoate hydroxymethyltransferase: panB (LIV_1882).
Step 3: 2-Dehydropantoate <=> (R)-Pantoate. (R)-Pantoate + NADP+ <=> 2-Dehydropantoate + NADPH + H+ (R02472, EC 1.1.1.169). Catalysed by 2-dehydropantoate 2-reductase: LIV_2025.
Step 4: New starting compound: L-Aspartate <=> beta-Alanine. L-Aspartate <=> beta-Alanine + CO2 (R00489, EC 4.1.1.11, 4.1.1.15). Catalysed by aspartate 1-decarboxylase: panD (LIV_1880); glutamate decarboxylase: LIV_2275, LIV_2340.
Step 5: (R)-Pantoate + beta-Alanine <=> Pantothenate. ATP + (R)-Pantoate + beta-Alanine <=> AMP + Diphosphate + Pantothenate (R02473, EC 6.3.2.1). Catalysed by pantoate--beta-alanine ligase: panC (LIV_1881).

[Leucine biosynthesis, 2-oxoisovalerate => 2-oxoisocaproate (module M00432, complete in this genome)]
Step 1: 3-Methyl-2-oxobutanoic acid + Acetyl-CoA <=> alpha-Isopropylmalate. alpha-Isopropylmalate + CoA <=> Acetyl-CoA + 3-Methyl-2-oxobutanoic acid + H2O (R01213, EC 2.3.3.13). Catalysed by 2-isopropylmalate synthase: leuA (LIV_1968).
Step 2: alpha-Isopropylmalate <=> (2R,3S)-3-Isopropylmalate. alpha-Isopropylmalate <=> 2-Isopropylmaleate + H2O (R03968, EC 4.2.1.33). Catalysed by 3-isopropylmalate/(R)-2-methylmalate dehydratase large subunit: leuC (LIV_1970); 3-isopropylmalate/(R)-2-methylmalate dehydratase small subunit: leuD (LIV_1971). Then: (2R,3S)-3-Isopropylmalate <=> 2-Isopropylmaleate + H2O (R04001, EC 4.2.1.33). Catalysed by 3-isopropylmalate/(R)-2-methylmalate dehydratase large subunit: leuC; 3-isopropylmalate/(R)-2-methylmalate dehydratase small subunit: leuD.
Step 3: (2R,3S)-3-Isopropylmalate => 4-Methyl-2-oxopentanoate. (2R,3S)-3-Isopropylmalate + NAD+ <=> (2S)-2-Isopropyl-3-oxosuccinate + NADH + H+ (R04426, EC 1.1.1.85). Catalysed by 3-isopropylmalate dehydrogenase: leuB (LIV_1969). Then: 4-Methyl-2-oxopentanoate + CO2 <=> (2S)-2-Isopropyl-3-oxosuccinate (R01652). Non-enzymatic.

[C10-C20 isoprenoid biosynthesis, bacteria (module M00364, complete in this genome)]
Step 1: Dimethylallyl diphosphate + Isopentenyl diphosphate <=> Geranyl diphosphate. Dimethylallyl diphosphate + Isopentenyl diphosphate <=> Diphosphate + Geranyl diphosphate (R01658, EC 2.5.1.1). Catalysed by geranylgeranyl diphosphate synthase, type II: LIV_1314.
Step 2: Geranyl diphosphate + Isopentenyl diphosphate <=> trans,trans-Farnesyl diphosphate. Geranyl diphosphate + Isopentenyl diphosphate <=> Diphosphate + trans,trans-Farnesyl diphosphate (R02003, EC 2.5.1.10). Catalysed by geranylgeranyl diphosphate synthase, type II: LIV_1314.
Step 3: trans,trans-Farnesyl diphosphate + Isopentenyl diphosphate <=> Geranylgeranyl diphosphate. trans,trans-Farnesyl diphosphate + Isopentenyl diphosphate <=> Diphosphate + Geranylgeranyl diphosphate (R02061, EC 2.5.1.29). Catalysed by geranylgeranyl diphosphate synthase, type II: LIV_1314.

[Cysteine biosynthesis, serine => cysteine (module M00021, complete in this genome)]
Step 1: L-Serine <=> O-Acetyl-L-serine. L-Serine + Acetyl-CoA <=> O-Acetyl-L-serine + CoA (R00586, EC 2.3.1.30). Catalysed by serine O-acetyltransferase: cysE (LIV_0215).
Step 2: O-Acetyl-L-serine + Hydrogen sulfide <=> L-Cysteine. O-Acetyl-L-serine + Hydrogen sulfide <=> L-Cysteine + Acetate (R00897, EC 2.5.1.47). Catalysed by cysteine synthase: cysK (LIV_0193).

[Heme biosynthesis, plants and bacteria, glutamate => heme (module M00121, partly present)]
Step 1: L-Glutamate <=> L-Glutamyl-tRNA(Glu). Reaction R05578. No gene is listed for this step.
Step 2: L-Glutamyl-tRNA(Glu) <=> (S)-4-Amino-5-oxopentanoate. L-Glutamyl-tRNA(Glu) + NADPH + H+ <=> (S)-4-Amino-5-oxopentanoate + tRNA(Glu) + NADP+ (R04109, EC 1.2.1.70). Catalysed by glutamyl-tRNA reductase: hemA (LIV_1513).
Step 3: (S)-4-Amino-5-oxopentanoate <=> 5-Aminolevulinate. 5-Aminolevulinate <=> (S)-4-Amino-5-oxopentanoate (R02272, EC 5.4.3.8). Catalysed by glutamate-1-semialdehyde 2,1-aminomutase: hemL (LIV_1509), gsaB (LIV_1660).
Step 4: 5-Aminolevulinate <=> Porphobilinogen. 2 5-Aminolevulinate <=> Porphobilinogen + 2 H2O (R00036, EC 4.2.1.24). Catalysed by porphobilinogen synthase: hemB (LIV_1510).
Step 5: Porphobilinogen <=> Hydroxymethylbilane. 4 Porphobilinogen + H2O <=> Hydroxymethylbilane + 4 Ammonia (R00084, EC 2.5.1.61). Catalysed by hydroxymethylbilane synthase: hemC (LIV_1512).
Step 6: Hydroxymethylbilane <=> Uroporphyrinogen III. Hydroxymethylbilane <=> Uroporphyrinogen III + H2O (R03165, EC 4.2.1.75). Catalysed by uroporphyrinogen-III synthase: LIV_1511; uroporphyrinogen III methyltransferase / synthase: LIV_1132.
Step 7: Uroporphyrinogen III <=> Coproporphyrinogen III. Uroporphyrinogen III <=> Coproporphyrinogen III + 4 CO2 (R03197, EC 4.1.1.37). Catalysed by uroporphyrinogen decarboxylase: hemE (LIV_2199).
Step 8: Coproporphyrinogen III <=> Protoporphyrinogen IX. Coproporphyrinogen III + 2 S-Adenosyl-L-methionine <=> Protoporphyrinogen IX + 2 CO2 + 2 L-Methionine + 2 5'-Deoxyadenosine (R06895, EC 1.3.98.3). Catalysed by oxygen-independent coproporphyrinogen III oxidase: hemN (LIV_1433).
Step 9: Protoporphyrinogen IX <=> Protoporphyrin. Protoporphyrinogen IX + 3 Oxygen <=> Protoporphyrin + 3 Hydrogen peroxide (R03222, EC 1.3.3.4). Catalysed by protoporphyrinogen/coproporphyrinogen III oxidase: LIV_0826.
Step 10: Protoporphyrin <=> Heme. Protoporphyrin + Fe2+ <=> Heme + 2 H+ (R00310, EC 4.98.1.1). Catalysed by protoporphyrin/coproporphyrin ferrochelatase: hemH (LIV_2198).

[Lysine biosynthesis, DAP aminotransferase pathway, aspartate => lysine (module M00527, partly present)]
Step 1: L-Aspartate <=> 4-Phospho-L-aspartate. Reaction R00480 (LIV_1172, LIV_1395), as in step 1 of module M00018.
Step 2: 4-Phospho-L-aspartate <=> L-Aspartate 4-semialdehyde. Reaction R02291 (LIV_1396), as in step 2 of module M00018.
Step 3: L-Aspartate 4-semialdehyde <=> (2S,4S)-4-Hydroxy-2,3,4,5-tetrahydrodipicolinate. L-Aspartate 4-semialdehyde + Pyruvate <=> (2S,4S)-4-Hydroxy-2,3,4,5-tetrahydrodipicolinate + H2O (R10147, EC 4.3.3.7). Catalysed by 4-hydroxy-tetrahydrodipicolinate synthase: LIV_1394.
Step 4: (2S,4S)-4-Hydroxy-2,3,4,5-tetrahydrodipicolinate <=> 2,3,4,5-Tetrahydrodipicolinate. 2,3,4,5-Tetrahydrodipicolinate + NAD+ + H2O <=> (2S,4S)-4-Hydroxy-2,3,4,5-tetrahydrodipicolinate + NADH + H+ (R04198, EC 1.17.1.8). Catalysed by 4-hydroxy-tetrahydrodipicolinate reductase: dapB (LIV_1887). Alternatively: 2,3,4,5-Tetrahydrodipicolinate + NADP+ + H2O <=> (2S,4S)-4-Hydroxy-2,3,4,5-tetrahydrodipicolinate + NADPH + H+ (R04199, EC 1.17.1.8). Catalysed by 4-hydroxy-tetrahydrodipicolinate reductase: dapB.
Step 5: 2,3,4,5-Tetrahydrodipicolinate <=> LL-2,6-Diaminoheptanedioate. Reaction R07613. No gene is listed for this step.
Step 6: LL-2,6-Diaminoheptanedioate <=> meso-2,6-Diaminoheptanedioate (R02735, EC 5.1.1.7). Catalysed by diaminopimelate epimerase: LIV_1999.
Step 7: meso-2,6-Diaminoheptanedioate <=> L-Lysine. meso-2,6-Diaminoheptanedioate <=> L-Lysine + CO2 (R00451, EC 4.1.1.20). Catalysed by diaminopimelate decarboxylase: lysA (LIV_1932).

[Siroheme biosynthesis, glutamyl-tRNA => siroheme (module M00846, partly present)]
Step 1: L-Glutamyl-tRNA(Glu) <=> (S)-4-Amino-5-oxopentanoate. Reaction R04109 (hemA), as in step 2 of module M00121.
Step 2: (S)-4-Amino-5-oxopentanoate <=> 5-Aminolevulinate. Reaction R02272 (hemL, gsaB), as in step 3 of module M00121.
Step 3: 5-Aminolevulinate <=> Porphobilinogen. Reaction R00036 (hemB), as in step 4 of module M00121.
Step 4: Porphobilinogen <=> Hydroxymethylbilane. Reaction R00084 (hemC), as in step 5 of module M00121.
Step 5: Hydroxymethylbilane <=> Uroporphyrinogen III. Reaction R03165 (LIV_1511, LIV_1132), as in step 6 of module M00121.
Step 6: Uroporphyrinogen III <=> Precorrin 2. 2 S-Adenosyl-L-methionine + Uroporphyrinogen III <=> 2 S-Adenosyl-L-homocysteine + Precorrin 2 (R03194, EC 2.1.1.107). Catalysed by uroporphyrinogen III methyltransferase / synthase: LIV_1132.
Step 7: Precorrin 2 <=> Sirohydrochlorin. Precorrin 2 + NAD+ <=> Sirohydrochlorin + NADH + H+ (R03947, EC 1.3.1.76). Catalysed by precorrin-2 dehydrogenase: LIV_1071.
Step 8: Sirohydrochlorin <=> Siroheme. Reaction R02864. No gene is listed for this step.

[C5 isoprenoid biosynthesis, mevalonate pathway (module M00095, partly present)]
Step 1: Acetyl-CoA <=> Acetoacetyl-CoA. 2 Acetyl-CoA <=> CoA + Acetoacetyl-CoA (R00238, EC 2.3.1.9). Catalysed by acetyl-CoA C-acetyltransferase: LIV_1373.
Step 2: Acetoacetyl-CoA + Acetyl-CoA <=> (S)-3-Hydroxy-3-methylglutaryl-CoA. (S)-3-Hydroxy-3-methylglutaryl-CoA + CoA <=> Acetyl-CoA + H2O + Acetoacetyl-CoA (R01978, EC 2.3.3.10). Catalysed by hydroxymethylglutaryl-CoA synthase: LIV_1374.
Step 3: (S)-3-Hydroxy-3-methylglutaryl-CoA <=> (R)-Mevalonate. Reaction R02082. No gene is listed for this step.
Step 4: (R)-Mevalonate <=> (R)-5-Phosphomevalonate. ATP + (R)-Mevalonate <=> ADP + (R)-5-Phosphomevalonate (R02245, EC 2.7.1.36). Catalysed by mevalonate kinase: LIV_0010.
Step 5: (R)-5-Phosphomevalonate <=> (R)-5-Diphosphomevalonate. ATP + (R)-5-Phosphomevalonate <=> ADP + (R)-5-Diphosphomevalonate (R03245, EC 2.7.4.2). Catalysed by phosphomevalonate kinase: LIV_0012.
Step 6: (R)-5-Diphosphomevalonate <=> Isopentenyl diphosphate. ATP + (R)-5-Diphosphomevalonate <=> ADP + Orthophosphate + Isopentenyl diphosphate + CO2 (R01121, EC 4.1.1.33). Catalysed by diphosphomevalonate decarboxylase: LIV_0011.
Step 7: Isopentenyl diphosphate <=> Dimethylallyl diphosphate (R01123, EC 5.3.3.2). Catalysed by isopentenyl-diphosphate Delta-isomerase: LIV_1334.

[C5 isoprenoid biosynthesis, non-mevalonate pathway (module M00096, partly present)]
Step 1: D-Glyceraldehyde 3-phosphate + Pyruvate <=> 1-Deoxy-D-xylulose 5-phosphate. Pyruvate + D-Glyceraldehyde 3-phosphate <=> 1-Deoxy-D-xylulose 5-phosphate + CO2 (R05636, EC 2.2.1.7). Catalysed by 1-deoxy-D-xylulose-5-phosphate synthase: tktB (LIV_1316).
Step 2: 1-Deoxy-D-xylulose 5-phosphate <=> 2-C-Methyl-D-erythritol 4-phosphate. 2-C-Methyl-D-erythritol 4-phosphate + NADP+ <=> 1-Deoxy-D-xylulose 5-phosphate + NADPH + H+ (R05688, EC 1.1.1.267). Catalysed by 1-deoxy-D-xylulose-5-phosphate reductoisomerase: LIV_1268.
Step 3: 2-C-Methyl-D-erythritol 4-phosphate <=> 4-(Cytidine 5'-diphospho)-2-C-methyl-D-erythritol. 2-C-Methyl-D-erythritol 4-phosphate + CTP <=> 4-(Cytidine 5'-diphospho)-2-C-methyl-D-erythritol + Diphosphate (R05633, EC 2.7.7.60). Catalysed by 2-C-methyl-D-erythritol 4-phosphate cytidylyltransferase: LIV_0205.
Step 4: 4-(Cytidine 5'-diphospho)-2-C-methyl-D-erythritol <=> 2-Phospho-4-(cytidine 5'-diphospho)-2-C-methyl-D-erythritol. 4-(Cytidine 5'-diphospho)-2-C-methyl-D-erythritol + ATP <=> 2-Phospho-4-(cytidine 5'-diphospho)-2-C-methyl-D-erythritol + ADP (R05634, EC 2.7.1.148). Catalysed by 4-diphosphocytidyl-2-C-methyl-D-erythritol kinase: LIV_0160.
Step 5: 2-Phospho-4-(cytidine 5'-diphospho)-2-C-methyl-D-erythritol <=> 2-C-Methyl-D-erythritol 2,4-cyclodiphosphate. Reaction R05637. No gene is listed for this step.
Step 6: 2-C-Methyl-D-erythritol 2,4-cyclodiphosphate <=> 1-Hydroxy-2-methyl-2-butenyl 4-diphosphate. Reaction R08689 or R10859. No gene is listed for this step.
Step 7: 1-Hydroxy-2-methyl-2-butenyl 4-diphosphate <=> Isopentenyl diphosphate. Reaction R05884. No gene is listed for this step.
Step 8: Isopentenyl diphosphate <=> Dimethylallyl diphosphate. Reaction R01123 (LIV_1334), as in step 7 of module M00095.

[Ornithine-ammonia cycle (module M00978, partly present)]
Step 1: Ammonia <=> L-Glutamine. ATP + L-Glutamate + Ammonia <=> ADP + Orthophosphate + L-Glutamine (R00253, EC 6.3.1.2). Catalysed by glutamine synthetase: glnA (LIV_1250).
Step 2: L-Glutamine <=> Carbamoyl phosphate. 2 ATP + L-Glutamine + HCO3- + H2O <=> 2 ADP + Orthophosphate + L-Glutamate + Carbamoyl phosphate (R00575, EC 6.3.5.5). Catalysed by carbamoyl-phosphate synthase large subunit: pyrAB (LIV_1811); carbamoyl-phosphate synthase small subunit: pyrAa (LIV_1812).
Step 3: Carbamoyl phosphate <=> L-Citrulline. Carbamoyl phosphate + L-Ornithine <=> Orthophosphate + L-Citrulline (R01398, EC 2.1.3.3). Catalysed by ornithine carbamoyltransferase: argF (LIV_1544).
Step 4: L-Citrulline <=> N-(L-Arginino)succinate. ATP + L-Citrulline + L-Aspartate <=> AMP + Diphosphate + N-(L-Arginino)succinate (R01954, EC 6.3.4.5). Catalysed by argininosuccinate synthase: argG (LIV_2077).
Step 5: N-(L-Arginino)succinate <=> L-Arginine. N-(L-Arginino)succinate <=> Fumarate + L-Arginine (R01086, EC 4.3.2.1). Catalysed by argininosuccinate lyase: argH (LIV_2078).
Step 6: L-Arginine <=> CO2 + Ammonia. Reaction R13308. No gene is listed for this step.

[Phenylalanine biosynthesis, chorismate => phenylpyruvate => phenylalanine (module M00024, partly present)]
Step 1: Chorismate <=> Prephenate (R01715, EC 5.4.99.5). Catalysed by chorismate mutase: LIV_1906; 3-deoxy-7-phosphoheptulonate synthase / chorismate mutase: aroA.
Step 2: Prephenate <=> Phenylpyruvate. Prephenate <=> Phenylpyruvate + H2O + CO2 (R01373, EC 4.2.1.51). Catalysed by prephenate dehydratase: LIV_1492.
Step 3: Phenylpyruvate <=> L-Phenylalanine. L-Phenylalanine + 2-Oxoglutarate <=> Phenylpyruvate + L-Glutamate (R00694, EC 2.6.1.1, 2.6.1.9). Catalysed by aspartate aminotransferase: aspB (LIV_1877); histidinol-phosphate aminotransferase: hisC.

[Further reactions]
15-cis-Phytoene <=> all-trans-Phytofluene. 15-cis-Phytoene + Acceptor <=> all-trans-Phytofluene + Reduced acceptor (R09692, EC 1.3.99.28, 1.3.99.29, 1.3.99.31). Catalysed by phytoene desaturase: LIV_0945.
all-trans-Phytofluene <=> all-trans-zeta-Carotene. all-trans-Phytofluene + Acceptor <=> all-trans-zeta-Carotene + Reduced acceptor (R04787, EC 1.3.99.28, 1.3.99.29, 1.3.99.31). Catalysed by phytoene desaturase: LIV_0945.
all-trans-zeta-Carotene <=> all-trans-Neurosporene. all-trans-zeta-Carotene + Reduced acceptor + Oxygen <=> all-trans-Neurosporene + 2 H2O + Acceptor (R04798, EC 1.3.99.26, 1.3.99.28, 1.3.99.31). Catalysed by phytoene desaturase: LIV_0945.
all-trans-Neurosporene <=> Lycopene. all-trans-Neurosporene + Reduced acceptor + Oxygen <=> Lycopene + Acceptor + 2 H2O (R04800, EC 1.3.99.26, 1.3.99.31). Catalysed by phytoene desaturase: LIV_0945.
(S)-3-Hydroxy-3-methylglutaryl-CoA <=> (R)-Mevalonate. (R)-Mevalonate + CoA + 2 NAD+ <=> (S)-3-Hydroxy-3-methylglutaryl-CoA + 2 NADH + 2 H+ (R02081, EC 1.1.1.88). Catalysed by hydroxymethylglutaryl-CoA reductase: LIV_0764.
Hydrogen peroxide <=> Oxygen. 2 Hydrogen peroxide <=> Oxygen + 2 H2O (R00009, EC 1.11.1.6). Catalysed by catalase: kat (LIV_2729).
Glycine <=> L-Serine. 5,10-Methylenetetrahydrofolate + Glycine + H2O <=> Tetrahydrofolate + L-Serine (R00945, EC 2.1.2.1). Catalysed by glycine hydroxymethyltransferase: glyA (LIV_2449).
Glycine <=> Ammonia. Glycine + Tetrahydrofolate + NAD+ <=> 5,10-Methylenetetrahydrofolate + Ammonia + CO2 + NADH + H+ (R01221, EC 1.4.1.27). Catalysed by glycine cleavage system P protein (glycine dehydrogenase) subunit 1: LIV_1300; glycine cleavage system P protein (glycine dehydrogenase) subunit 2: LIV_1301; dihydrolipoyl dehydrogenase: PdhD (LIV_1000), LIV_1322; glycine cleavage system T protein (aminomethyltransferase): LIV_1299; glycine cleavage system H protein: LIV_2331.
5-Amino-6-(5'-phospho-D-ribitylamino)uracil <=> 5-Amino-6-(1-D-ribitylamino)uracil. 5-Amino-6-(5'-phospho-D-ribitylamino)uracil + H2O <=> 5-Amino-6-(1-D-ribitylamino)uracil + Orthophosphate (R07280, EC 3.1.3.104). Catalysed by 5-amino-6-(5-phospho-D-ribitylamino)uracil phosphatase: LIV_2248.
Riboflavin <=> FMN. ATP + Riboflavin <=> ADP + FMN (R00549, EC 2.7.1.26). Catalysed by riboflavin kinase / FMN adenylyltransferase: ribC (LIV_1280).
FMN <=> FAD. ATP + FMN <=> Diphosphate + FAD (R00161, EC 2.7.7.2). Catalysed by riboflavin kinase / FMN adenylyltransferase: ribC.
2-Methoxy-6-all-trans-polyprenyl-1,4-benzoquinol <=> 5-Methoxy-2-methyl-3-(all-trans-polyprenyl)benzene-1,4-diol. S-Adenosyl-L-methionine + 2-Methoxy-6-all-trans-polyprenyl-1,4-benzoquinol <=> S-Adenosyl-L-homocysteine + 5-Methoxy-2-methyl-3-(all-trans-polyprenyl)benzene-1,4-diol (R09737, EC 2.1.1.201). Catalysed by demethylmenaquinone methyltransferase / 2-methoxy-6-polyprenyl-1,4-benzoquinol methylase: menH.
D-Fructose 6-phosphate <=> D-Mannose 6-phosphate. D-Mannose 6-phosphate <=> D-Fructose 6-phosphate (R00772, EC 5.3.1.8). Catalysed by mannose-6-phosphate isomerase: LIV_2101.
D-Mannose 6-phosphate <=> D-Mannose 1-phosphate (R01818, EC 5.4.2.8). Catalysed by phosphomannomutase: LIV_0803.
Anthraniloyl-CoA <=> 2-Methylquinolin-4-ol. Anthraniloyl-CoA + 2 Malonyl-CoA <=> 2-Methylquinolin-4-ol + 3 CO2 + 3 CoA (R12049, EC 2.3.1.-). Catalysed by acyl carrier protein: acpA (LIV_1782).
Indoleglycerol phosphate <=> Indole. Indoleglycerol phosphate <=> Indole + D-Glyceraldehyde 3-phosphate (R02340, EC 4.2.1.20). Catalysed by tryptophan synthase alpha chain: trpA; tryptophan synthase beta chain: trpB.
L-Methionine <=> S-Adenosyl-L-methionine. Orthophosphate + Diphosphate + S-Adenosyl-L-methionine <=> ATP + L-Methionine + H2O (R00177, EC 2.5.1.6). Catalysed by S-adenosylmethionine synthetase: metK (LIV_1640).
Acetyl-CoA + Oxaloacetate <=> Citrate. Citrate + CoA <=> Acetyl-CoA + H2O + Oxaloacetate (R00351, EC 2.3.3.5). Catalysed by 2-methylcitrate synthase: citZ (LIV_1523).
Citrate <=> cis-Aconitate. Citrate <=> cis-Aconitate + H2O (R01325, EC 4.2.1.3). Catalysed by aconitate hydratase A / 2-methylisocitrate dehydratase: citB (LIV_1607).
cis-Aconitate <=> Isocitrate. Isocitrate <=> cis-Aconitate + H2O (R01900, EC 4.2.1.3). Catalysed by aconitate hydratase A / 2-methylisocitrate dehydratase: citB.
Fe-coproporphyrin III <=> Heme. Fe-coproporphyrin III + 2 Hydrogen peroxide <=> Heme + 2 CO2 + 4 H2O (R11522, EC 1.3.98.5). Catalysed by hydrogen peroxide-dependent heme synthase: LIV_2104.
L-Arogenate <=> L-Phenylalanine. L-Arogenate <=> L-Phenylalanine + H2O + CO2 (R00691, EC 4.2.1.51). Catalysed by prephenate dehydratase: LIV_1492.
trans,trans-Farnesyl diphosphate <=> di-trans,poly-cis-Undecaprenyl diphosphate. trans,trans-Farnesyl diphosphate + 8 Isopentenyl diphosphate <=> di-trans,poly-cis-Undecaprenyl diphosphate + 8 Diphosphate (R06447, EC 2.5.1.31). Catalysed by undecaprenyl diphosphate synthase: LIV_1266.
